Cardiolipin Biosynthesis CL(i-12:0/i-13:0/i-14:0/20:0) (SMP0382333)

Organism: Homo sapiens
Category: Metabolite Pathway / Metabolic

Description
Cardiolipin (CL) is an important component of the inner mitochondrial membrane where it constitutes about 20% of the total lipid composition. It is essential for the optimal function of numerous enzymes that are involved in mitochondrial energy metabolism (Wikipedia). Cardiolipin biosynthesis occurs mainly in the mitochondria, but there also exists an alternative synthesis route for CDP-diacylglycerol that takes place in the endoplasmic reticulum. This second route may supplement this pathway. All membrane-localized enzymes are coloured dark green in the image. First, dihydroxyacetone phosphate (or glycerone phosphate) from glycolysis is used by the cytosolic enzyme glycerol-3-phosphate dehydrogenase [NAD(+)] to synthesize sn-glycerol 3-phosphate. Second, the mitochondrial outer membrane enzyme glycerol-3-phosphate acyltransferase esterifies an acyl-group to the sn-1 position of sn-glycerol 3-phosphate to form 1-acyl-sn-glycerol 3-phosphate (lysophosphatidic acid or LPA). Third, the enzyme 1-acyl-sn-glycerol-3-phosphate acyltransferase converts LPA into phosphatidic acid (PA or 1,2-diacyl-sn-glycerol 3-phosphate) by esterifying an acyl-group to the sn-2 position of the glycerol backbone. PA is then transferred to the inner mitochondrial membrane to continue cardiolipin synthesis. Fourth, magnesium-dependent phosphatidate cytidylyltransferase catalyzes the conversion of PA into CDP-diacylglycerol. Fifth, CDP-diacylglycerol--glycerol-3-phosphate 3-phosphatidyltransferase synthesizes phosphatidylglycerophosphate (PGP). Sixth, phosphatidylglycerophosphatase and protein-tyrosine phosphatase dephosphorylates PGP to form phosphatidylglycerol (PG). Last, cardiolipin synthase catalyzes the synthesis of cardiolipin by transferring a phosphatidyl group from a second CDP-diacylglycerol to PG. It requires a divalent metal cation cofactor.

Proteins
Glycerol-3-phosphate dehydrogenase [NAD(+)], cytoplasmic (GPD1, P21695); 1-Acyl-sn-glycerol-3-phosphate acyltransferase epsilon (AGPAT5, Q9NUQ2); Phosphatidate cytidylyltransferase 2 (CDS2, O95674); CDP-diacylglycerol--glycerol-3-phosphate 3-phosphatidyltransferase, mitochondrial (PGS1, Q32NB8); Phosphatidylglycerophosphatase and protein-tyrosine phosphatase 1 (PTPMT1, Q8WUK0); Cardiolipin synthase (CRLS1, Q9UJA2); Glycerol-3-phosphate acyltransferase

Genes in the diagram
GPAM

Metabolites
CDP-DG(i-12:0/i-13:0); Coenzyme A; Cytidine monophosphate; Cytidine triphosphate; Dihydroxyacetone phosphate; Glycerol 3-phosphate; Hydrogen Ion; Isododecanoyl-CoA; Isotridecanoyl-CoA; LysoPA(i-12:0/0:0); NAD; NADH; PA(i-12:0/i-13:0); PG(16:0/16:0); PGP(i-12:0/i-13:0); Phosphate; Pyrophosphate; Water

Reactions among these elements
1. Dihydroxyacetone phosphate + NADH => Glycerol 3-phosphate + NAD; enzyme: Glycerol-3-phosphate dehydrogenase [NAD(+)], cytoplasmic (GPD1)
2. Isododecanoyl-CoA + Glycerol 3-phosphate => Coenzyme A + LysoPA(i-12:0/0:0); enzyme: Glycerol-3-phosphate acyltransferase (GPAM)
3. LysoPA(i-12:0/0:0) + Isotridecanoyl-CoA => PA(i-12:0/i-13:0) + Coenzyme A; enzyme: 1-Acyl-sn-glycerol-3-phosphate acyltransferase epsilon (AGPAT5)
4. Cytidine triphosphate + PA(i-12:0/i-13:0) => Pyrophosphate + CDP-DG(i-12:0/i-13:0); enzyme: Phosphatidate cytidylyltransferase 2 (CDS2)
5. CDP-DG(i-12:0/i-13:0) + Glycerol 3-phosphate => PGP(i-12:0/i-13:0) + Cytidine monophosphate; enzyme: CDP-diacylglycerol--glycerol-3-phosphate 3-phosphatidyltransferase, mitochondrial (PGS1)

References
PMID 16678169, PMID 21173190, PMID 22409430, PMID 18238778, PMID 16460752, PMID 24549054, PMID 7772607, PMID 14702039, PMID 17974005